genome-scale metabolic model for Pseudomonas aeruginosa PAO1 (medeirosfilho1/Integration-paeruginosa): Fructose and mannose metabolism
Organism: Pseudomonas aeruginosa PAO1
9 reactions and 10 genes.

1. D-Mannitol-1-phosphate:NAD+ 5-oxidoreductase (rxn00546), EC 1.1.1.17
   NAD + D-mannitol-1-phosphate ⇌ NADH + H+ + D-fructose-6-phosphate  (cytosol)
   Genes: mtlD
   Note: PROTEIN_ASSOCIATION: MtlD
PROTEIN_CLASS: 1.1.1.17
SOURCE: iMO1056
DGR: 2.01
DGR_ERROR: 1.7
KEGG: R00758|R02703
METACYC: null
BIGG: M1PD
IMO1056: M1PD
KEGG_PATHWAY: null
METACYC_PATHWAY: null
MODELSEED_PATHWAY: Scenario:Mannitol Utilization/Mannitol1P to Fructose6P
REFERENCES: null

2. D-Mannitol:NAD+ 2-oxidoreductase (rxn00629), EC 1.1.1.11, 1.1.1.124, 1.1.1.138
   NAD + D-Mannitol ⇌ NADH + H+ + D-Fructose  (cytosol)
   Genes: mtlD
   Note: PROTEIN_ASSOCIATION: MtlD
PROTEIN_CLASS: 1.1.1.67
SOURCE: iMO1056|Opt208964
DGR: 2.01
DGR_ERROR: 1.7
KEGG: R00868
METACYC: null
BIGG: MNLDH
IMO1056: MNLDH
KEGG_PATHWAY: Fructose and mannose metabolism
METACYC_PATHWAY: null
MODELSEED_PATHWAY: Scenario:Ribitol, Xylitol, Arabitol, Mannitol and Sorbitol utilization/Arabitol to Xylulose5P;Scenario:Ribitol, Xylitol, Arabitol, Mannitol and Sorbitol utilization/Sorbitol to Fructose6P;Scenario:Ribitol, Xylitol, Arabitol, Mannitol and Sorbitol utilization/Ribitol to Ribulose5P;Scenario:Ribitol, Xylitol, Arabitol, Mannitol and Sorbitol utilization/Mannit

3. ATP:D-fructose 6-phosphotransferase (rxn00547), EC 2.7.1.1, 2.7.1.4
   ATP + D-Fructose → ADP + D-fructose-6-phosphate  (cytosol)
   Genes: mtlZ
   Note: PROTEIN_ASSOCIATION: MtlZ
PROTEIN_CLASS: 2.7.1.4
SOURCE: iMO1056|Opt208964
DGR: -14.03
DGR_ERROR: 0.24
KEGG: R00760|R00867|R03920
METACYC: null
BIGG: HEX7|HXK1_4|HXK2_4
IMO1056: FRUK
KEGG_PATHWAY: null
METACYC_PATHWAY: null
MODELSEED_PATHWAY: Scenario:Fructose utilization/Fructose1P to Fructose16BP;Scenario:Ribitol, Xylitol, Arabitol, Mannitol and Sorbitol utilization/Sorbitol to Fructose6P;Scenario:Ribitol, Xylitol, Arabitol, Mannitol and Sorbitol utilization/Ribitol to Ribulose5P;Scenario:Ribitol, Xylitol, Arabitol, Mannitol and Sorbitol utilization/Xylitol to Xylulose5P;Scenario:Fructose ut

4. GDP-D-mannose:NAD+ 6-oxidoreductase (rxn00638), EC 1.1.1.132
   H2O + 2 NAD + GDP-mannose → 2 NADH + 3 H+ + GDP-D-mannuronate  (cytosol)
   Genes: algD
   Note: PROTEIN_ASSOCIATION: AlgD
PROTEIN_CLASS: 1.1.1.132
SOURCE: iMO1056|Opt208964
DGR: -4.58
DGR_ERROR: 2.16
KEGG: R00880
METACYC: GDP-MANNOSE-6-DEHYDROGENASE-RXN.c
BIGG: ALGD
IMO1056: ALGD
KEGG_PATHWAY: Fructose and mannose metabolism|Amino sugar and nucleotide sugar metabolism
METACYC_PATHWAY: Alginate-Biosynthesis|Biosynthesis|Carbohydrates-Biosynthesis|PWY-6073|PWY-6082|Polysaccharides-Biosynthesis
MODELSEED_PATHWAY: Scenario:Alginate metabolism/Fructose6P to GDP mannuronate
REFERENCES: null

5. GDP:D-mannose-1-phosphate guanylyltransferase (rxn00640), EC 2.7.7.22
   Phosphate + H+ + GDP-mannose ⇌ GDP + D-Mannose1-phosphate  (cytosol)
   Genes: (pslB) or (algA) or (wbpW)
   Note: PROTEIN_ASSOCIATION: WbpW or PslB or AlgA
PROTEIN_CLASS: 2.7.7.22
SOURCE: iMO1056|Opt208964
DGR: 12.03
DGR_ERROR: 0.74
KEGG: R00883
METACYC: MANNPGUANYLTRANGDP-RXN.c
BIGG: MAN1PT2|MAN1PT2_r|MAN1PT2r
IMO1056: MAN1PT2_r
KEGG_PATHWAY: Fructose and mannose metabolism|Amino sugar and nucleotide sugar metabolism
METACYC_PATHWAY: null
MODELSEED_PATHWAY: Scenario:Mannose Metabolism/Mannose to GDP mannose;Scenario:Mannose Metabolism/Mannose6P to Fructose6P;Scenario:Mannose Metabolism/Mannose6P to GDP mannose;Scenario:Alginate metabolism/Fructose6P to GDP mannuronate
REFERENCES: null

6. GDPmannose 4,6-hydro-lyase (rxn00642), EC 4.2.1.47
   GDP-mannose → H2O + GDP-4-dehydro-D-rhamnose  (cytosol)
   Genes: gmd
   Note: PROTEIN_ASSOCIATION: Gmd
PROTEIN_CLASS: 4.2.1.47
SOURCE: iMO1056
DGR: -13.9
DGR_ERROR: 0.68
KEGG: R00888
METACYC: GDPMANDEHYDRA-RXN.c
BIGG: GDPMD|GMAND
IMO1056: GDPMD
KEGG_PATHWAY: Fructose and mannose metabolism|Amino sugar and nucleotide sugar metabolism
METACYC_PATHWAY: Biosynthesis|CARBO-BIOSYNTHESIS|COLANSYN-PWY|Carbohydrates-Biosynthesis|Cell-Structure-Biosynthesis|GDPRHAMSYN-PWY|Lipopolysaccharide-Biosynthesis|O-Antigen-Biosynthesis|PWY-5738|PWY-5739|PWY-5740|PWY-66|Rhamnose-Biosynthesis|SUGAR-NUCLEOTIDES
MODELSEED_PATHWAY: Scenario:Colanic acid biosynthesis/GDP mannose to GDP fucose
RE

7. GDP-6-deoxy-D-mannose:NADP+ 4-oxidoreductase (rxn02440), EC 1.1.1.187, 1.1.1.281
   NADPH + H+ + GDP-4-dehydro-D-rhamnose ⇌ NADP + GDP-D-rhamnose  (cytosol)
   Genes: rmd
   Note: PROTEIN_ASSOCIATION: Rmd
PROTEIN_CLASS: 1.1.1.281
SOURCE: iMO1056
DGR: 2.3
DGR_ERROR: 1.11
KEGG: R03399
METACYC: 1.1.1.281-RXN.c.metaexp.NADP_NADPH|GDP-4-DEHYDRO-D-RHAMNOSE-REDUCTASE-RXN.c.metaexp.NADP_NADPH
BIGG: GDPMR
IMO1056: GDPMR
KEGG_PATHWAY: Fructose and mannose metabolism|Amino sugar and nucleotide sugar metabolism
METACYC_PATHWAY: Biosynthesis|CARBO-BIOSYNTHESIS|Carbohydrates-Biosynthesis|GDPRHAMSYN-PWY|Rhamnose-Biosynthesis|SUGAR-NUCLEOTIDES
MODELSEED_PATHWAY: null
REFERENCES: null

8. ATP:D-fructose-1-phosphate 6-phosphotransferase (rxn01492), EC 2.7.1.56
   ATP + D-fructose-1-phosphate → ADP + D-fructose-1,6-bisphosphate  (cytosol)
   Genes: fruK
   Note: PROTEIN_ASSOCIATION: FruK
PROTEIN_CLASS: 2.7.1.56
SOURCE: iMO1056|Opt208964
DGR: -14.03
DGR_ERROR: 0.24
KEGG: R02071
METACYC: 1PFRUCTPHOSN-RXN.c
BIGG: FRUK_r
IMO1056: F1PK
KEGG_PATHWAY: Fructose and mannose metabolism
METACYC_PATHWAY: Carbohydrates-Degradation|Degradation|PWY0-1314|Sugars-And-Polysaccharides
MODELSEED_PATHWAY: Scenario:Fructose utilization/Fructose1P to Fructose16BP;Scenario:Fructose utilization/Fructose to Fructose6P
REFERENCES: null

9. L-Fuculose-1-phosphate lactaldehyde-lyase (rxn01620), EC 4.1.2.17
   Glycerone-phosphate + L-Lactaldehyde ⇌ L-Fuculose1-phosphate  (cytosol)
   Genes: PA0224
   Note: PROTEIN_ASSOCIATION: PA0224
PROTEIN_CLASS: 4.1.2.17
SOURCE: iMO1056
DGR: 2.56
DGR_ERROR: 0.38
KEGG: R02262
METACYC: FUCPALDOL-RXN.c
BIGG: FCLPA
IMO1056: FCLPA
KEGG_PATHWAY: Fructose and mannose metabolism
METACYC_PATHWAY: Carbohydrates-Degradation|Degradation|Energy-Metabolism|FUC-RHAMCAT-PWY|FUCCAT-PWY|PWY-5197|Sugars-And-Polysaccharides
MODELSEED_PATHWAY: Scenario:L-fucose utilization/Fucose to Lactate and GlyceroneP
REFERENCES: null

Genes: mtlD, mtlZ, algD, pslB, algA, wbpW, gmd, fruK, PA0224, rmd